A KEGG organism pathway
Organism: Halorubrum sp. 2020YC2 (Prokaryotes > Archaea > Methanobacteriota > Halorubrum)
Genes are placed on KEGG's reference pathway by orthology. The organism may not use every step.

Genes:
uvrA (KI388_13120): excinuclease ABC subunit UvrA [K03701]
uvrB (KI388_12940): excinuclease ABC subunit UvrB [K03702]
KI388_13385: excinuclease ABC subunit C [K03703]
KI388_14730: ATP-dependent helicase [K03657; EC 5.6.2.4]
ligA (KI388_11755): NAD-dependent DNA ligase LigA [K01972; EC 6.5.1.2]
KI388_06910: DEAD/DEAH box helicase [K10843; EC 5.6.2.4]
KI388_03215: ATP-dependent DNA helicase [K10844; EC 5.6.2.3]
KI388_13040: ATP-dependent DNA helicase [K10844; EC 5.6.2.3]
KI388_14135: single-stranded DNA binding protein [K07466]
KI388_13335: DNA polymerase sliding clamp [K04802]

The pathway described above: Nucleotide excision repair - Halorubrum sp. 2020YC2
KEGG pathway hazz03420
Class: Genetic Information Processing > Replication and repair

Nucleotide excision repair (NER) is a mechanism to recognize and repair bulky DNA damage caused by compounds, environmental carcinogens, and exposure to UV-light. In humans hereditary defects in the NER pathway are linked to at least three diseases: xeroderma pigmentosum (XP), Cockayne syndrome (CS), and trichothiodystrophy (TTD). The repair of damaged DNA involves at least 30 polypeptides within two different sub-pathways of NER known as transcription-coupled repair (TCR-NER) and global genome repair (GGR-NER). TCR refers to the expedited repair of lesions located in the actively transcribed strand of genes by RNA polymerase II (RNAP II). In GGR-NER the first step of damage recognition involves XPC-hHR23B complex together with XPE complex (in prokaryotes, uvrAB complex). The following steps of GGR-NER and TCR-NER are similar.
